Path2Models BMID000000140359: Bisphenol degradation
Organism: Clostridium botulinum (strain Hall / ATCC 3502 / NCTC 13319 / Type A)
1 reaction and 1 gene.
The model assigns no subsystems; reactions are grouped by the KEGG pathway of their KEGG reaction, so a group may be only a fragment of its pathway. Arrows are two-way because the pipeline did not curate directions.

1. R06891, EC 1.1.1.-
   H(+) + NADH(2-) + 4'-hydroxyacetophenone <-> 4-(1-hydroxyethyl)phenol + NAD(+)  (intracellular)
   Genes: CLC_1444